Pathway: Biosynthesis of secondary metabolites - Burkholderia thailandensis E264 (part 3 of 3)
KEGG pathway bte01110
Organism: Burkholderia thailandensis E264 (Prokaryotes > Bacteria > Betaproteobacteria > Burkholderia)
Projected from a reference pathway through KEGG orthologs, so not all of it need apply to this organism.

## Further reactions
Phosphatidyl-N-methylethanolamine <=> Phosphatidyl-N-dimethylethanolamine. S-Adenosyl-L-methionine + Phosphatidyl-N-methylethanolamine <=> S-Adenosyl-L-homocysteine + Phosphatidyl-N-dimethylethanolamine (R03424, EC 2.1.1.71). Catalysed by phosphatidylethanolamine/phosphatidyl-N-methylethanolamine N-methyltransferase: BTH_I1627.
Phosphatidyl-N-dimethylethanolamine <=> Phosphatidylcholine. S-Adenosyl-L-methionine + Phosphatidyl-N-dimethylethanolamine <=> S-Adenosyl-L-homocysteine + Phosphatidylcholine (R01320, EC 2.1.1.71). Catalysed by phosphatidylethanolamine/phosphatidyl-N-methylethanolamine N-methyltransferase: BTH_I1627.
ADP <=> ATP. ATP + NDP <=> ADP + Nucleoside triphosphate (R00331, EC 2.7.4.6). Catalysed by nucleoside-diphosphate kinase: BTH_I2231.
L-Glutamate 5-semialdehyde <=> L-Glutamyl 5-phosphate. L-Glutamate 5-semialdehyde + Orthophosphate + NADP+ <=> L-Glutamyl 5-phosphate + NADPH + H+ (R03313, EC 1.2.1.41). Catalysed by glutamate-5-semialdehyde dehydrogenase: proA (BTH_I1214).
N-Acetyl-L-glutamate 5-semialdehyde <=> N-Acetyl-L-glutamate 5-phosphate. N-Acetyl-L-glutamate 5-semialdehyde + Orthophosphate + NADP+ <=> N-Acetyl-L-glutamate 5-phosphate + NADPH + H+ (R03443, EC 1.2.1.38). Catalysed by N-acetyl-gamma-glutamyl-phosphate reductase: argC (BTH_I3114).
S-Adenosylmethioninamine + Putrescine <=> Spermidine. S-Adenosylmethioninamine + Putrescine <=> 5'-Methylthioadenosine + Spermidine (R01920, EC 2.5.1.16). Catalysed by spermidine synthase: BTH_I1194, BTH_II1257.
sn-Glycerol 3-phosphate <=> Glycerone phosphate. sn-Glycerol 3-phosphate + NAD+ <=> Glycerone phosphate + NADH + H+ (R00842, EC 1.1.1.94). Catalysed by glycerol-3-phosphate dehydrogenase (NAD(P)+): BTH_I0420.
sn-Glycerol 3-phosphate <=> Glycerone phosphate. sn-Glycerol 3-phosphate + NADP+ <=> Glycerone phosphate + NADPH + H+ (R00844, EC 1.1.1.94). Catalysed by glycerol-3-phosphate dehydrogenase (NAD(P)+): BTH_I0420.
sn-Glycerol 3-phosphate <=> Glycerone phosphate. sn-Glycerol 3-phosphate + FAD <=> Glycerone phosphate + FADH2 (R00848, EC 1.1.5.3). Catalysed by glycerol-3-phosphate dehydrogenase: BTH_I0600.
sn-Glycerol 3-phosphate <=> 1-Acyl-sn-glycerol 3-phosphate. Acyl phosphate + sn-Glycerol 3-phosphate <=> 1-Acyl-sn-glycerol 3-phosphate + Orthophosphate (R12241, EC 2.3.1.275). Catalysed by acyl phosphate:glycerol-3-phosphate acyltransferase: BTH_I0729.
D-Ribulose 5-phosphate <=> D-Xylulose 5-phosphate (R01529, EC 5.1.3.1). Catalysed by ribulose-phosphate 3-epimerase: rpe (BTH_I2907).
2-Polyprenyl-6-methoxyphenol <=> 2-Polyprenyl-6-methoxy-1,4-benzoquinone. 2-Polyprenyl-6-methoxyphenol + Oxygen <=> 2-Polyprenyl-6-methoxy-1,4-benzoquinone + H2O (R08773, EC 1.14.13.-). Catalysed by 2-octaprenyl-6-methoxyphenol hydroxylase: BTH_I1253.
2-Polyprenyl-6-methoxy-1,4-benzoquinone <=> 2-Polyprenyl-3-methyl-6-methoxy-1,4-benzoquinone. 2-Polyprenyl-6-methoxy-1,4-benzoquinone + S-Adenosyl-L-methionine <=> 2-Polyprenyl-3-methyl-6-methoxy-1,4-benzoquinone + S-Adenosyl-L-homocysteine (R08774). Catalysed by demethylmenaquinone methyltransferase / 2-methoxy-6-polyprenyl-1,4-benzoquinol methylase: BTH_I0553.
2-Polyprenyl-3-methyl-6-methoxy-1,4-benzoquinone <=> 2-Polyprenyl-3-methyl-5-hydroxy-6-methoxy-1,4-benzoquinone. 2-Polyprenyl-3-methyl-6-methoxy-1,4-benzoquinone + Reduced acceptor + Oxygen <=> 2-Polyprenyl-3-methyl-5-hydroxy-6-methoxy-1,4-benzoquinone + Acceptor + H2O (R08775, EC 1.14.13.-). Catalysed by 3-demethoxyubiquinol 3-hydroxylase: BTH_I1108.
D-Fructose 6-phosphate <=> D-Fructose 1,6-bisphosphate. ATP + D-Fructose 6-phosphate <=> ADP + D-Fructose 1,6-bisphosphate (R00756, EC 2.7.1.11). Catalysed by 6-phosphofructokinase 2: BTH_II0415.
D-Fructose 1,6-bisphosphate <=> Glycerone phosphate + D-Glyceraldehyde 3-phosphate (R01068, EC 4.1.2.13). Catalysed by fructose-bisphosphate aldolase, class II: fba (BTH_I0665).
D-Glyceraldehyde 3-phosphate <=> Glycerone phosphate (R01015, EC 5.3.1.1). Catalysed by triosephosphate isomerase (TIM): tpiA (BTH_I1058).
D-Glyceraldehyde 3-phosphate <=> 3-Phospho-D-glyceroyl phosphate. D-Glyceraldehyde 3-phosphate + Orthophosphate + NAD+ <=> 3-Phospho-D-glyceroyl phosphate + NADH + H+ (R01061, EC 1.2.1.12). Catalysed by glyceraldehyde 3-phosphate dehydrogenase (phosphorylating): gap (BTH_I1196).
D-Glyceraldehyde 3-phosphate + D-Fructose 6-phosphate <=> D-Erythrose 4-phosphate + D-Xylulose 5-phosphate. D-Fructose 6-phosphate + D-Glyceraldehyde 3-phosphate <=> D-Erythrose 4-phosphate + D-Xylulose 5-phosphate (R01067, EC 2.2.1.1). Catalysed by transketolase: tkt (BTH_I1195), BTH_I1962, BTH_I1963.
D-Glyceraldehyde 3-phosphate + Sedoheptulose 7-phosphate <=> D-Xylulose 5-phosphate + D-Ribose 5-phosphate. Sedoheptulose 7-phosphate + D-Glyceraldehyde 3-phosphate <=> D-Ribose 5-phosphate + D-Xylulose 5-phosphate (R01641, EC 2.2.1.1). Catalysed by transketolase: tkt, BTH_I1962, BTH_I1963.
D-Ribose 5-phosphate <=> 5-Phospho-alpha-D-ribose 1-diphosphate. ATP + D-Ribose 5-phosphate <=> AMP + 5-Phospho-alpha-D-ribose 1-diphosphate (R01049, EC 2.7.6.1). Catalysed by ribose-phosphate pyrophosphokinase: BTH_I0474, BTH_II0918.
D-Ribose 5-phosphate <=> D-Ribulose 5-phosphate (R01056, EC 5.3.1.6). Catalysed by ribose 5-phosphate isomerase A: rpiA (BTH_I2516).
D-Glyceraldehyde 3-phosphate + Sedoheptulose 7-phosphate <=> D-Erythrose 4-phosphate + D-Fructose 6-phosphate. Sedoheptulose 7-phosphate + D-Glyceraldehyde 3-phosphate <=> D-Erythrose 4-phosphate + D-Fructose 6-phosphate (R08575, EC 2.2.1.2). Catalysed by transaldolase: tal (BTH_I0962).
D-Fructose 6-phosphate <=> D-Fructose 1,6-bisphosphate. D-Fructose 1,6-bisphosphate + H2O <=> D-Fructose 6-phosphate + Orthophosphate (R00762, EC 3.1.3.11). Catalysed by fructose-1,6-bisphosphatase I: cbbF (BTH_I1604).
L-2-Aminoadipate <=> 2-Oxoadipate. L-2-Aminoadipate + 2-Oxoglutarate <=> 2-Oxoadipate + L-Glutamate (R01939, EC 2.6.1.39). Catalysed by 2-aminoadipate transaminase: BTH_I0951, BTH_II0896.
2-Oxoadipate <=> Glutaryl-CoA. 2-Oxoadipate + CoA + NAD+ <=> Glutaryl-CoA + CO2 + NADH + H+ (R01933, EC 1.2.1.-). Catalysed by dihydrolipoyl dehydrogenase: BTH_I1866, lpdA-1, lpdA-2; 2-oxoglutarate dehydrogenase E2 component (dihydrolipoamide succinyltransferase): sucB.
Glutaryl-CoA <=> Crotonoyl-CoA. Glutaryl-CoA + Electron-transferring flavoprotein <=> Crotonoyl-CoA + Reduced electron-transferring flavoprotein + CO2 (R02488, EC 1.3.8.6). Catalysed by glutaryl-CoA dehydrogenase: BTH_I1390.
Indole <=> L-Tryptophan. L-Serine + Indole <=> L-Tryptophan + H2O (R00674, EC 4.2.1.20). Catalysed by tryptophan synthase alpha chain: trpA; tryptophan synthase beta chain: trpB.
L-Arginine <=> L-Citrulline. L-Arginine + H2O <=> L-Citrulline + Ammonia (R00552, EC 3.5.3.6). Catalysed by arginine deiminase: arcA (BTH_I2384).
L-Arginine <=> Agmatine. L-Arginine <=> Agmatine + CO2 (R00566, EC 4.1.1.19). Catalysed by arginine decarboxylase: BTH_I0861.
Agmatine <=> Putrescine. Agmatine + H2O <=> Putrescine + Urea (R01157, EC 3.5.3.11). Catalysed by agmatinase: BTH_II1941.
Isocitrate <=> Oxalosuccinate. Isocitrate + NADP+ <=> Oxalosuccinate + NADPH + H+ (R01899, EC 1.1.1.42). Catalysed by isocitrate dehydrogenase: icd (BTH_I0759).
Oxalosuccinate <=> 2-Oxoglutarate. Oxalosuccinate <=> 2-Oxoglutarate + CO2 (R00268, EC 1.1.1.42). Catalysed by isocitrate dehydrogenase: icd.
(S)-Malate <=> Fumarate. (S)-Malate <=> Fumarate + H2O (R01082, EC 4.2.1.2). Catalysed by fumarate hydratase, class I: BTH_II2020; fumarate hydratase, class II: BTH_I1685.
D-Glucose 1-phosphate <=> alpha-D-Glucose 6-phosphate (R00959, EC 5.4.2.2). Catalysed by phosphomannomutase / phosphoglucomutase: BTH_I1489.
alpha-D-Glucose 6-phosphate <=> beta-D-Glucose 6-phosphate (R02739, EC 5.3.1.9). Catalysed by glucose-6-phosphate isomerase: BTH_I2132.
beta-D-Glucose 6-phosphate <=> D-Glucono-1,5-lactone 6-phosphate. beta-D-Glucose 6-phosphate + NADP+ <=> D-Glucono-1,5-lactone 6-phosphate + NADPH + H+ (R02736, EC 1.1.1.363, 1.1.1.49). Catalysed by glucose-6-phosphate 1-dehydrogenase: zwf (BTH_I1552).
D-Glucono-1,5-lactone 6-phosphate <=> 6-Phospho-D-gluconate. D-Glucono-1,5-lactone 6-phosphate + H2O <=> 6-Phospho-D-gluconate (R02035, EC 3.1.1.31). Catalysed by 6-phosphogluconolactonase: pgl (BTH_I1551); 6-phosphogluconolactonase: BTH_I0975.
6-Phospho-D-gluconate <=> D-Ribulose 5-phosphate. 6-Phospho-D-gluconate + NADP+ <=> D-Ribulose 5-phosphate + CO2 + NADPH + H+ (R01528, EC 1.1.1.44). Catalysed by 6-phosphogluconate dehydrogenase: gnd (BTH_II0631).
6-Phospho-D-gluconate <=> D-Ribulose 5-phosphate. 6-Phospho-D-gluconate + NAD+ <=> D-Ribulose 5-phosphate + CO2 + NADH + H+ (R10221, EC 1.1.1.343). Catalysed by 6-phosphogluconate dehydrogenase: gnd.
beta-D-Glucose 6-phosphate <=> D-Glucono-1,5-lactone 6-phosphate. beta-D-Glucose 6-phosphate + NAD+ <=> D-Glucono-1,5-lactone 6-phosphate + NADH + H+ (R10907, EC 1.1.1.363). Catalysed by glucose-6-phosphate 1-dehydrogenase: zwf.
alpha-D-Glucose 6-phosphate <=> beta-D-Fructose 6-phosphate (R02740, EC 5.3.1.9). Catalysed by glucose-6-phosphate isomerase: BTH_I2132.
alpha-D-Glucose 6-phosphate <=> D-Fructose 6-phosphate (R13199, EC 5.3.1.9). Catalysed by glucose-6-phosphate isomerase: BTH_I2132.
D-Glucose 1-phosphate <=> D-Glucose 6-phosphate (R08639, EC 5.4.2.2). Catalysed by phosphomannomutase / phosphoglucomutase: BTH_I1489.
D-Glucose 6-phosphate <=> D-Glucose. ATP + D-Glucose <=> ADP + D-Glucose 6-phosphate (R00299, EC 2.7.1.2). Catalysed by glucokinase: BTH_I1550.
D-Glucose <=> D-Glucono-1,5-lactone. D-Glucose + Quinone <=> D-Glucono-1,5-lactone + Hydroquinone (R00305, EC 1.1.5.9). Catalysed by glucose dehydrogenase: BTH_II1415.
D-Gluconic acid <=> 6-Phospho-D-gluconate. ATP + D-Gluconic acid <=> ADP + 6-Phospho-D-gluconate (R01737, EC 2.7.1.12). Catalysed by gluconokinase: BTH_I1220, BTH_II0352.
D-Glucose 6-phosphate <=> D-Fructose 6-phosphate (R00771, EC 5.3.1.9). Catalysed by glucose-6-phosphate isomerase: BTH_I2132.
1D-myo-Inositol 3-phosphate <=> myo-Inositol. 1D-myo-Inositol 3-phosphate + H2O <=> myo-Inositol + Orthophosphate (R01187, EC 3.1.3.25). Catalysed by myo-inositol-1(or 4)-monophosphatase: BTH_I1934.
myo-Inositol <=> 2,4,6/3,5-Pentahydroxycyclohexanone. myo-Inositol + NAD+ <=> 2,4,6/3,5-Pentahydroxycyclohexanone + NADH + H+ (R01183, EC 1.1.1.18). Catalysed by myo-inositol 2-dehydrogenase / D-chiro-inositol 1-dehydrogenase: BTH_I2641, BTH_I2642.
Starch <=> D-Glucose 1-phosphate. Starch + Orthophosphate <=> Amylose + D-Glucose 1-phosphate (R02111, EC 2.4.1.1). Catalysed by glycogen phosphorylase: BTH_II0941.
alpha,alpha-Trehalose <=> D-Glucose. alpha,alpha-Trehalose + H2O <=> 2 D-Glucose (R00010, EC 3.2.1.28). Catalysed by alpha,alpha-trehalase: BTH_II1752.
L-Homoserine <=> O-Succinyl-L-homoserine. Succinyl-CoA + L-Homoserine <=> CoA + O-Succinyl-L-homoserine (R01777, EC 2.3.1.46). Catalysed by homoserine O-acetyltransferase/O-succinyltransferase: metX (BTH_I0157).
Succinate <=> Succinyl-CoA. ATP + Succinate + CoA <=> ADP + Orthophosphate + Succinyl-CoA (R00405, EC 6.2.1.5). Catalysed by succinyl-CoA synthetase alpha subunit: BTH_I0647; succinyl-CoA synthetase beta subunit: BTH_I0646.
Succinate <=> Fumarate. Quinone + Succinate <=> Hydroquinone + Fumarate (R02164, EC 1.3.5.1). Catalysed by succinate dehydrogenase flavoprotein subunit: sdhA (BTH_II0662); succinate dehydrogenase iron-sulfur subunit: BTH_II0362, BTH_II0663; succinate dehydrogenase cytochrome b subunit: BTH_II0660; succinate dehydrogenase membrane anchor subunit: BTH_II0661.
Succinate <=> Succinyl-CoA. Succinyl-CoA + Acetate <=> Acetyl-CoA + Succinate (R10343, EC 2.8.3.18). Catalysed by succinyl-CoA:acetate CoA-transferase: BTH_II1903.
L-Threonine <=> Glycine. L-Threonine <=> Glycine + Acetaldehyde (R00751, EC 4.1.2.48). Catalysed by threonine aldolase: BTH_II2147.
L-Threonine <=> 2-Oxobutanoate. L-Threonine <=> 2-Oxobutanoate + Ammonia (R00996, EC 4.3.1.19). Catalysed by threonine dehydratase: ilvA-1, BTH_I2085, ilvA-2.
beta-Citronellol <=> (R)-(+)-Citronellal. beta-Citronellol + NAD+ <=> (R)-(+)-Citronellal + NADH + H+ (R10125, EC 1.1.1.-). Catalysed by citronellol/citronellal dehydrogenase: BTH_II0291.
Penicillin <=> 6-Aminopenicillanate. Penicillin + H2O <=> Carboxylate + 6-Aminopenicillanate (R02170, EC 3.5.1.11). Catalysed by penicillin G amidase: BTH_I0631.
Penicillin <=> Penicilloic acid. Penicillin + H2O <=> Penicilloic acid (R06363, EC 3.5.2.6). Catalysed by beta-lactamase class A: BTH_II1450.
Fe-coproporphyrin III <=> Coproporphyrin III. Fe-coproporphyrin III + 2 H+ <=> Coproporphyrin III + Fe2+ (R11329, EC 4.99.1.9). Catalysed by protoporphyrin/coproporphyrin ferrochelatase: hemH.
Aminofructose 6-phosphate <=> Iminoerythrose 4-phosphate. Aminofructose 6-phosphate + D-Ribose 5-phosphate <=> Iminoerythrose 4-phosphate + Sedoheptulose 7-phosphate (R06590, EC 2.2.1.1). Catalysed by transketolase: tkt, BTH_I1962, BTH_I1963.
AMP <=> ADP. ATP + AMP <=> 2 ADP (R00127, EC 2.7.4.3). Catalysed by adenylate kinase: BTH_I0739.
IMP <=> 1-(5'-Phosphoribosyl)-5-formamido-4-imidazolecarboxamide. IMP + H2O <=> 1-(5'-Phosphoribosyl)-5-formamido-4-imidazolecarboxamide (R01127, EC 3.5.4.10). Catalysed by phosphoribosylaminoimidazolecarboxamide formyltransferase / IMP cyclohydrolase: purH (BTH_I1250).
IMP <=> Xanthosine 5'-phosphate. IMP + NAD+ + H2O <=> Xanthosine 5'-phosphate + NADH + H+ (R01130, EC 1.1.1.205). Catalysed by IMP dehydrogenase: guaB (BTH_I2056).
Xanthosine 5'-phosphate <=> Xanthine. Xanthosine 5'-phosphate + Diphosphate <=> Xanthine + 5-Phospho-alpha-D-ribose 1-diphosphate (R02142, EC 2.4.2.8). Catalysed by hypoxanthine phosphoribosyltransferase: BTH_I1148.
Xanthosine 5'-phosphate <=> Xanthosine. Xanthosine 5'-phosphate + H2O <=> Xanthosine + Orthophosphate (R02719, EC 3.1.3.5). Catalysed by 5'/3'-nucleotidase: surE (BTH_I2223).
L-Asparagine <=> L-Aspartate. L-Asparagine + H2O <=> L-Aspartate + Ammonia (R00485, EC 3.5.1.1). Catalysed by L-asparaginase: BTH_I2166; L-asparaginase / beta-aspartyl-peptidase: BTH_II1111.
Sulfate <=> Adenylyl sulfate. ATP + Sulfate <=> Diphosphate + Adenylyl sulfate (R00529, EC 2.7.7.4). Catalysed by sulfate adenylyltransferase subunit 1: BTH_I0818; sulfate adenylyltransferase subunit 2: BTH_I0817, BTH_I1968.
L-Asparagine <=> L-Aspartate. ATP + L-Aspartate + L-Glutamine + H2O <=> AMP + Diphosphate + L-Asparagine + L-Glutamate (R00578, EC 6.3.5.4). Catalysed by asparagine synthase (glutamine-hydrolysing): asnB-1 (BTH_II0232), asnB-2 (BTH_II1749).
N-Acetylornithine <=> L-Ornithine. N-Acetylornithine + H2O <=> Acetate + L-Ornithine (R00669, EC 3.5.1.16). Catalysed by acetylornithine deacetylase: BTH_I2086.
Ethanol <=> Acetaldehyde. Ethanol + NADP+ <=> Acetaldehyde + NADPH + H+ (R00746, EC 1.1.1.2). Catalysed by alcohol dehydrogenase (NADP+): BTH_I0152.
Ethanol <=> Acetaldehyde. Ethanol + NAD+ <=> Acetaldehyde + NADH + H+ (R00754, EC 1.1.1.1). Catalysed by S-(hydroxymethyl)glutathione dehydrogenase / alcohol dehydrogenase: BTH_I0686; alcohol dehydrogenase, propanol-preferring: BTH_II0428, BTH_II0459; alcohol dehydrogenase: BTH_I2335.
5-Phosphoribosylamine <=> 5-Phospho-alpha-D-ribose 1-diphosphate. 5-Phosphoribosylamine + Diphosphate + L-Glutamate <=> L-Glutamine + 5-Phospho-alpha-D-ribose 1-diphosphate + H2O (R01072, EC 2.4.2.14). Catalysed by amidophosphoribosyltransferase: purF (BTH_II0686).
L-Leucine <=> 4-Methyl-2-oxopentanoate. L-Leucine + 2-Oxoglutarate <=> 4-Methyl-2-oxopentanoate + L-Glutamate (R01090, EC 2.6.1.42). Catalysed by branched-chain amino acid aminotransferase: ilvE-1, ilvE-2.
Butanoyl-CoA <=> Crotonoyl-CoA. Butanoyl-CoA + NAD+ <=> Crotonoyl-CoA + NADH + H+ (R01171, EC 1.3.1.44). Catalysed by enoyl-[acyl-carrier protein] reductase / trans-2-enoyl-CoA reductase (NAD+): BTH_I2672.
Butanoyl-CoA <=> Crotonoyl-CoA. Butanoyl-CoA + FAD <=> FADH2 + Crotonoyl-CoA (R01175, EC 1.3.8.7). Catalysed by acyl-CoA dehydrogenase: BTH_I0531, BTH_I1083, BTH_I2362, BTH_II0292, BTH_II0305, BTH_II0520.
alpha-D-Glucose <=> beta-D-Glucose (R01602, EC 5.1.3.3). Catalysed by aldose 1-epimerase: BTH_I1183, BTH_I2336.
beta-D-Glucose <=> beta-D-Glucose 6-phosphate. ATP + beta-D-Glucose <=> ADP + beta-D-Glucose 6-phosphate (R01600, EC 2.7.1.2). Catalysed by glucokinase: BTH_I1550.
Apo-[acyl-carrier protein] <=> Acyl-carrier protein. CoA + Apo-[acyl-carrier protein] <=> Adenosine 3',5'-bisphosphate + Acyl-carrier protein (R01625, EC 2.7.8.7). Catalysed by holo-[acyl-carrier protein] synthase: BTH_I1734.
alpha-D-Glucose <=> alpha-D-Glucose 6-phosphate. ATP + alpha-D-Glucose <=> ADP + alpha-D-Glucose 6-phosphate (R01786, EC 2.7.1.2). Catalysed by glucokinase: BTH_I1550.
(S)-3-Hydroxybutanoyl-CoA <=> Acetoacetyl-CoA. (S)-3-Hydroxybutanoyl-CoA + NAD+ <=> Acetoacetyl-CoA + NADH + H+ (R01975, EC 1.1.1.35). Catalysed by 3-hydroxyacyl-CoA dehydrogenase / enoyl-CoA hydratase / 3-hydroxybutyryl-CoA epimerase: BTH_I0062.
N-Acetylornithine <=> N-Acetyl-L-glutamate 5-semialdehyde. N-Acetylornithine + 2-Oxoglutarate <=> N-Acetyl-L-glutamate 5-semialdehyde + L-Glutamate (R02283, EC 2.6.1.11). Catalysed by acetylornithine/N-succinyldiaminopimelate aminotransferase: BTH_I0791.
Prunasin <=> Mandelonitrile. Prunasin + H2O <=> Mandelonitrile + D-Glucose (R02558, EC 3.2.1.21). Catalysed by beta-glucosidase: bglB.
Prunasin <=> Amygdalin. Prunasin + D-Glucose <=> Amygdalin + H2O (R02985, EC 3.2.1.21). Catalysed by beta-glucosidase: bglB.
(S)-3-Hydroxybutanoyl-CoA <=> Crotonoyl-CoA. (S)-3-Hydroxybutanoyl-CoA <=> Crotonoyl-CoA + H2O (R03026, EC 4.2.1.17). Catalysed by enoyl-CoA hydratase: BTH_I2899; 3-hydroxyacyl-CoA dehydrogenase / enoyl-CoA hydratase / 3-hydroxybutyryl-CoA epimerase: BTH_I0062.
(S)-2-Methylbutanoyl-CoA <=> 2-Methylbut-2-enoyl-CoA. (S)-2-Methylbutanoyl-CoA + Acceptor <=> 2-Methylbut-2-enoyl-CoA + Reduced acceptor (R03172, EC 1.3.8.7). Catalysed by acyl-CoA dehydrogenase: BTH_I0531, BTH_I1083, BTH_I2362, BTH_II0292, BTH_II0305, BTH_II0520.
Links (S)-2-Methylbutanoyl-CoA and CoA. (S)-2-Methylbutanoyl-CoA + Enzyme N6-(dihydrolipoyl)lysine <=> CoA + [Dihydrolipoyllysine-residue (2-methylpropanoyl)transferase] S-(2-methylbutanoyl)dihydrolipoyllysine (R03174, EC 2.3.1.168). Catalysed by 2-oxoisovalerate dehydrogenase E2 component (dihydrolipoyl transacylase): BTH_II0239, BTH_II2302.
5-Phosphoribosylamine <=> 5'-Phosphoribosylglycinamide. ATP + 5-Phosphoribosylamine + Glycine <=> ADP + Orthophosphate + 5'-Phosphoribosylglycinamide (R04144, EC 6.3.4.13). Catalysed by phosphoribosylamine---glycine ligase: purD (BTH_I1014).
5'-Phosphoribosylglycinamide <=> 5'-Phosphoribosyl-N-formylglycinamide. 10-Formyltetrahydrofolate + 5'-Phosphoribosylglycinamide <=> Tetrahydrofolate + 5'-Phosphoribosyl-N-formylglycinamide (R04325, EC 2.1.2.2). Catalysed by phosphoribosylglycinamide formyltransferase 1: purN (BTH_I0772).
5'-Phosphoribosyl-N-formylglycinamide <=> 2-(Formamido)-N1-(5'-phosphoribosyl)acetamidine. ATP + 5'-Phosphoribosyl-N-formylglycinamide + L-Glutamine + H2O <=> ADP + Orthophosphate + 2-(Formamido)-N1-(5'-phosphoribosyl)acetamidine + L-Glutamate (R04463, EC 6.3.5.3). Catalysed by phosphoribosylformylglycinamidine synthase: purL (BTH_I2135).
2-(Formamido)-N1-(5'-phosphoribosyl)acetamidine <=> Aminoimidazole ribotide. ATP + 2-(Formamido)-N1-(5'-phosphoribosyl)acetamidine <=> ADP + Orthophosphate + Aminoimidazole ribotide (R04208, EC 6.3.3.1). Catalysed by phosphoribosylformylglycinamidine cyclo-ligase: purM (BTH_I1317).
Aminoimidazole ribotide <=> 5-Carboxyamino-1-(5-phospho-D-ribosyl)imidazole. ATP + Aminoimidazole ribotide + HCO3- <=> ADP + Orthophosphate + 5-Carboxyamino-1-(5-phospho-D-ribosyl)imidazole (R07404, EC 6.3.4.18). Catalysed by 5-(carboxyamino)imidazole ribonucleotide synthase: purK (BTH_I0668).
5-Carboxyamino-1-(5-phospho-D-ribosyl)imidazole <=> 1-(5-Phospho-D-ribosyl)-5-amino-4-imidazolecarboxylate (R07405, EC 5.4.99.18). Catalysed by 5-(carboxyamino)imidazole ribonucleotide mutase: BTH_I0667.
1-(5-Phospho-D-ribosyl)-5-amino-4-imidazolecarboxylate <=> 1-(5'-Phosphoribosyl)-5-amino-4-(N-succinocarboxamide)-imidazole. ATP + 1-(5-Phospho-D-ribosyl)-5-amino-4-imidazolecarboxylate + L-Aspartate <=> ADP + Orthophosphate + 1-(5'-Phosphoribosyl)-5-amino-4-(N-succinocarboxamide)-imidazole (R04591, EC 6.3.2.6). Catalysed by phosphoribosylaminoimidazole-succinocarboxamide synthase: purC (BTH_I0666).
1-(5'-Phosphoribosyl)-5-amino-4-(N-succinocarboxamide)-imidazole <=> 1-(5'-Phosphoribosyl)-5-amino-4-imidazolecarboxamide. 1-(5'-Phosphoribosyl)-5-amino-4-(N-succinocarboxamide)-imidazole <=> Fumarate + 1-(5'-Phosphoribosyl)-5-amino-4-imidazolecarboxamide (R04559, EC 4.3.2.2). Catalysed by adenylosuccinate lyase: purB (BTH_I1221).
1-(5'-Phosphoribosyl)-5-amino-4-imidazolecarboxamide <=> 1-(5'-Phosphoribosyl)-5-formamido-4-imidazolecarboxamide. 10-Formyltetrahydrofolate + 1-(5'-Phosphoribosyl)-5-amino-4-imidazolecarboxamide <=> Tetrahydrofolate + 1-(5'-Phosphoribosyl)-5-formamido-4-imidazolecarboxamide (R04560, EC 2.1.2.3). Catalysed by phosphoribosylaminoimidazolecarboxamide formyltransferase / IMP cyclohydrolase: purH.
5'-Phosphoribosylglycinamide <=> 5'-Phosphoribosyl-N-formylglycinamide. Formate + ATP + 5'-Phosphoribosylglycinamide <=> ADP + Orthophosphate + 5'-Phosphoribosyl-N-formylglycinamide (R06974, EC 6.3.1.21). Catalysed by phosphoribosylglycinamide formyltransferase 2: purT (BTH_I0979).
(2S,3S)-3-Hydroxy-2-methylbutanoyl-CoA <=> 2-Methylacetoacetyl-CoA. (2S,3S)-3-Hydroxy-2-methylbutanoyl-CoA + NAD+ <=> 2-Methylacetoacetyl-CoA + NADH + H+ (R04203, EC 1.1.1.35). Catalysed by 3-hydroxyacyl-CoA dehydrogenase / enoyl-CoA hydratase / 3-hydroxybutyryl-CoA epimerase: BTH_I0062.
(2S,3S)-3-Hydroxy-2-methylbutanoyl-CoA <=> 2-Methylbut-2-enoyl-CoA. (2S,3S)-3-Hydroxy-2-methylbutanoyl-CoA <=> 2-Methylbut-2-enoyl-CoA + H2O (R04204, EC 4.2.1.17). Catalysed by enoyl-CoA hydratase: BTH_I2899; 3-hydroxyacyl-CoA dehydrogenase / enoyl-CoA hydratase / 3-hydroxybutyryl-CoA epimerase: BTH_I0062.
2-Octaprenyl-6-methoxy-1,4-benzoquinone <=> 2-Octaprenyl-3-methyl-6-methoxy-1,4-benzoquinone. 2-Octaprenyl-6-methoxy-1,4-benzoquinone + S-Adenosyl-L-methionine <=> 2-Octaprenyl-3-methyl-6-methoxy-1,4-benzoquinone + S-Adenosyl-L-homocysteine (R04990). Catalysed by demethylmenaquinone methyltransferase / 2-methoxy-6-polyprenyl-1,4-benzoquinol methylase: BTH_I0553.
2-Octaprenyl-3-methyl-5-hydroxy-6-methoxy-1,4-benzoquinone <=> Ubiquinone-8. 2-Octaprenyl-3-methyl-5-hydroxy-6-methoxy-1,4-benzoquinone + S-Adenosyl-L-methionine <=> Ubiquinone-8 + S-Adenosyl-L-homocysteine (R05614, EC 2.1.1.64). Catalysed by 2-polyprenyl-6-hydroxyphenyl methylase / 3-demethylubiquinone-9 3-methyltransferase: ubiG.
Diplopterol <=> Squalene. Squalene + H2O <=> Diplopterol (R07323, EC 4.2.1.129). Catalysed by squalene-hopene/tetraprenyl-beta-curcumene cyclase: shc (BTH_II2359).
dTDP-6-deoxy-beta-L-talose <=> dTDP-L-rhamnose (R10279, EC 5.1.3.25). Catalysed by dTDP-L-rhamnose 4-epimerase: BTH_I1476.
UDP-glucose <=> D-Glucose 1-phosphate. UTP + D-Glucose 1-phosphate <=> Diphosphate + UDP-glucose (R00289, EC 2.7.7.9). Catalysed by UTP--glucose-1-phosphate uridylyltransferase: galU-1 (BTH_I1363), galU-2 (BTH_I2634), galU-3 (BTH_II0699).
UDP-glucose <=> Amylose. UDP-glucose + Amylose <=> UDP + Amylose (R00292, EC 2.4.1.11). Catalysed by glycogen synthase: BTH_II0552.
D-Fructose <=> D-Fructose 6-phosphate. ATP + D-Fructose <=> ADP + D-Fructose 6-phosphate (R00760, EC 2.7.1.4). Catalysed by fructokinase: BTH_I0298, BTH_I0693.
UDP-glucose <=> alpha,alpha'-Trehalose 6-phosphate. UDP-glucose + alpha-D-Glucose 6-phosphate <=> UDP + alpha,alpha'-Trehalose 6-phosphate (R02737, EC 2.4.1.15). Catalysed by trehalose 6-phosphate synthase: BTH_I0900, BTH_I1753.
alpha,alpha'-Trehalose 6-phosphate <=> alpha,alpha-Trehalose. alpha,alpha'-Trehalose 6-phosphate + H2O <=> alpha,alpha-Trehalose + Orthophosphate (R02778, EC 3.1.3.12). Catalysed by trehalose 6-phosphate phosphatase: otsB (BTH_I1752).
(S)-3-Methyl-2-oxopentanoic acid + Enzyme N6-(lipoyl)lysine <=> [Dihydrolipoyllysine-residue (2-methylpropanoyl)transferase] S-(2-methylbutanoyl)dihydrolipoyllysine + CO2 (R04225, EC 1.2.4.4). Catalysed by 2-oxoisovalerate dehydrogenase E1 component subunit alpha: BTH_II0237, BTH_II2304; 2-oxoisovalerate dehydrogenase E1 component subunit beta: BTH_II0238, BTH_II2303.
Prephytoene diphosphate <=> all-trans-Phytoene + Diphosphate (R07270, EC 2.5.1.32). Catalysed by 15-cis-phytoene synthase: BTH_I2098.
Enzyme N6-(dihydrolipoyl)lysine + NAD+ <=> Enzyme N6-(lipoyl)lysine + NADH + H+ (R07618, EC 1.8.1.4). Catalysed by dihydrolipoyl dehydrogenase: BTH_I1866, lpdA-1, lpdA-2.
(2E)-3-(4-Hydroxyphenyl)-2-isocyanoprop-2-enoate <=> Paerucumarin (R12884). Catalysed by paerucumarin biosynthesis protein PvcC: BTH_II0231.

## Other genes on the map
plsX (BTH_I1716): fatty acid/phospholipid synthesis protein PlsX [K03621; EC 2.3.1.274]
BTH_I0692: oxidoreductase, short-chain dehydrogenase/reductase family [K08261; EC 1.1.99.21, 1.1.99.22]
BTH_I2416: l-ornithine 5-monooxygenase [K10531; EC 1.14.13.195, 1.14.13.196]
pvcB (BTH_II0230): pyoverdine biosynthesis protein PvcB [K22874; EC 1.14.20.9, 1.14.20.10]
BTH_II0229: pyoverdine chromophore biosynthetic protein PvcA [K22952; EC 4.1.99.24]
BTH_I1806: conserved hypothetical protein [K24843]

## Modules complete in this genome
Valine/isoleucine biosynthesis, pyruvate => valine / 2-oxobutanoate => isoleucine (M00019)
Shikimate pathway, phosphoenolpyruvate + erythrose-4P => chorismate (M00022)
Tryptophan biosynthesis, chorismate => tryptophan (M00023)
Phenylalanine biosynthesis, chorismate => phenylpyruvate => phenylalanine (M00024)
Glyoxylate cycle (M00012)
Ubiquinone biosynthesis, prokaryotes, chorismate (+ polyprenyl-PP) => ubiquinol (M00117)
Pantothenate biosynthesis, valine/L-aspartate => pantothenate (M00119)
Threonine biosynthesis, aspartate => homoserine => threonine (M00018)
Heme biosynthesis, plants and bacteria, glutamate => heme (M00121)
Leucine biosynthesis, 2-oxoisovalerate => 2-oxoisocaproate (M00432)
dTDP-L-Rha biosynthesis, Glc-1P => dTDP-L-Rha (M00793)
Ubiquinone biosynthesis, O2-independent, prokaryotes, chorismate (+ polyprenyl-PP) => ubiquinol (M00989)

## Related pathways
Glycolysis / Gluconeogenesis; Citrate cycle (TCA cycle); Pentose phosphate pathway; Ascorbate and aldarate metabolism; Steroid biosynthesis; Ubiquinone and other terpenoid-quinone biosynthesis; Arginine biosynthesis; Purine metabolism; Alanine, aspartate and glutamate metabolism; Glycine, serine and threonine metabolism; Monobactam biosynthesis; Cysteine and methionine metabolism; Valine, leucine and isoleucine degradation; Valine, leucine and isoleucine biosynthesis; Lysine biosynthesis; Penicillin and cephalosporin biosynthesis; Carbapenem biosynthesis; Histidine metabolism; Tryptophan metabolism; Phenylalanine, tyrosine and tryptophan biosynthesis; Novobiocin biosynthesis; Phenazine biosynthesis; Phosphonate and phosphinate metabolism; Cyanoamino acid metabolism; Starch and sucrose metabolism; Streptomycin biosynthesis; Polyketide sugar unit biosynthesis; Acarbose and validamycin biosynthesis; Glycerophospholipid metabolism; alpha-Linolenic acid metabolism; Glyoxylate and dicarboxylate metabolism; Butanoate metabolism; Riboflavin metabolism; Pantothenate and CoA biosynthesis; Porphyrin metabolism; Terpenoid backbone biosynthesis; Carotenoid biosynthesis; Sesquiterpenoid and triterpenoid biosynthesis; Biosynthesis of various other secondary metabolites; Biosynthesis of various antibiotics; Biosynthesis of various plant secondary metabolites; Biosynthesis of siderophore group nonribosomal peptides
